Novobiocin biosynthesis - Helicobacter pylori ELS37
KEGG pathway hpe00401
Organism: Helicobacter pylori ELS37 (Prokaryotes > Bacteria > Campylobacterota > Helicobacter)
Projected from a reference pathway through KEGG orthologs, so not all of it need apply to this organism.
Class: Metabolism > Biosynthesis of other secondary metabolites

[Reactions]
* L-Tyrosine <=> 3-(4-Hydroxyphenyl)pyruvate. L-Tyrosine + 2-Oxoglutarate <=> 3-(4-Hydroxyphenyl)pyruvate + L-Glutamate (R00734, EC 2.6.1.1). Catalysed by aspartate aminotransferase: HPELS_03175.
* Prephenate => 3-(4-Hydroxyphenyl)pyruvate. Prephenate + NAD+ <=> 3-(4-Hydroxyphenyl)pyruvate + CO2 + NADH + H+ (R01728, EC 1.3.1.12). Catalysed by prephenate dehydrogenase: HPELS_07170.
